A KEGG organism pathway
Organism: Erythrobacter sp. KY5 (Prokaryotes > Bacteria > Alphaproteobacteria > Erythrobacter)
The steps and any description are KEGG's general ones. This genome's genes are matched to them by orthology.
Only part of this genome's gene assignments is listed here.

## Genes
* CD351_06795: aspartate racemase [K01779; EC 5.1.1.13]

Name of this pathway: Nonribosomal peptide structures - Erythrobacter sp. KY5
KEGG pathway erk01054
Class: Metabolism > Metabolism of terpenoids and polyketides
